One subsystem of AGORA2 Enterococcus faecalis ERV37, a genome-scale metabolic model of Enterococcus faecalis ERV37, version 2.01: 7 reactions and 13 genes.

reaction | equation | compartment | EC | gene rule | PMID
3, 4-Dihydroxyphenylethyleneglycol:NAD+ Oxidoreductase | 3,4-Dihydroxymandelaldehyde + H+ + NADH ⇌ 3,4-Dihydroxyphenylethyleneglycol + NAD+ | cytosol | 1.1.1.1 | HMPREF1333_RS07050 or WP_002359028.1 or HMPREF1333_RS18805 or WP_002382342.1 or HMPREF1333_RS16380 | -
3-Hydroxy-L-Tyrosine Carboxy-Lyase | L-dopa + H+ → CO2 + Dopamine | cytosol | 4.1.1.28 | 1134790.3.331.peg | -
prephenate dehydrogenase | NAD+ + Prephenate → 3-(4-hydroxyphenyl)pyruvate + CO2 + NADH | cytosol | 1.3.1.12 | 1134790.3.2793_15.peg | -
Tyrosine Transaminase | 2-Oxoglutarate + L-tyrosine ⇌ 3-(4-hydroxyphenyl)pyruvate + L-glutamate | cytosol | 2.6.1.1, 2.6.1.5, 2.6.1.57, 2.6.1.9 | 1134790.3.1617_21.peg or 1134790.3.621_21.peg | -
PrephenateNADP+ oxidoreductase(decarboxylating) | NADP+ + Prephenate → 3-(4-hydroxyphenyl)pyruvate + CO2 + NADPH | cytosol | 1.3.1.13 | HMPREF1333_RS18475 or WP_002382322.1 | -
ATP:[protein]-L-tyrosine O-phosphotransferase (receptor-type) | ATP + H+ + Protein tyrosine ⇌ Protein Tyrosine Phosphate + ADP | cytosol | - | WP_002386893.1 or WP_002382257.1 | -
L-Tyrosine Carboxy-Lyase | H+ + L-tyrosine → CO2 + Tyramine | cytosol | 4.1.1.25, 4.1.1.28 | 1134790.3.331.peg | -

Genes: HMPREF1333_RS07050, WP_002359028.1, HMPREF1333_RS18805, WP_002382342.1, HMPREF1333_RS16380, 1134790.3.331.peg, 1134790.3.2793_15.peg, HMPREF1333_RS18475, WP_002382322.1, WP_002386893.1, WP_002382257.1, 1134790.3.1617_21.peg, 1134790.3.621_21.peg

Subsystem: Tyrosine metabolism